A KEGG organism pathway
Organism: Klebsiella michiganensis M1 (Prokaryotes > Bacteria > Enterobacteria > Klebsiella)
Genes are placed on KEGG's reference pathway by orthology. The organism may not use every step.

## Reactions
  2-Hydroxy-2,4-pentadienoate => 4-Hydroxy-2-oxopentanoate. 2-Hydroxy-2,4-pentadienoate + H2O <=> 4-Hydroxy-2-oxopentanoate (R02601, EC 4.2.1.80). Catalysed by 2-keto-4-pentenoate hydratase: HR38_20975.
  4-Hydroxy-2-oxopentanoate => Pyruvate + Acetaldehyde. Acetaldehyde + Pyruvate <=> 4-Hydroxy-2-oxopentanoate (R00750, EC 4.1.3.39). Catalysed by 4-hydroxy 2-oxovalerate aldolase: HR38_20965.
  Acetaldehyde => Acetyl-CoA. Acetaldehyde + CoA + NAD+ <=> Acetyl-CoA + NADH + H+ (R00228, EC 1.2.1.10). Catalysed by acetaldehyde dehydrogenase: HR38_20970.
  2-Hydroxymuconate <=> gamma-Oxalocrotonate (R03966, EC 5.3.2.6). Catalysed by 4-oxalocrotonate tautomerase: HR38_19100, HR38_18250.

This pathway is Dioxin degradation - Klebsiella michiganensis M1.
KEGG pathway kom00621
Class: Metabolism > Xenobiotics biodegradation and metabolism

Dioxins and dioxin-like compounds, including PCDDs, PCDFs and PCBs, are persistent organic pollutants (POPs) that are resistant to environmental degradation. However, POPs can be degraded by certain microorganisms with acquisition of a novel set of enzymes, such as biphenyl degradation by Paraburkholderia xenovorans LB400 involving four novel enzymes encoded in operon-like structures. DDT, another POP, and carbazol are also known to be degraded in similar pathways.
